tRNA metabolism in Saccharomyces cerevisiae S288C
Subsystem of Model Exported from COBRA Toolbox (hongzhonglu/yeast_GEM_multi_omics_analysis), a genome-scale metabolic model of Saccharomyces cerevisiae S288C. It holds 26 reactions and 27 genes.

1. alanyl-tRNA synthetase (r_0157)
   ATP + L-alanine + tRNA(Ala) => Ala-tRNA(Ala) + AMP + diphosphate  (cytoplasm)
   Genes: ALA1

2. arginyl-tRNA synthetase (r_0209)
   ATP + L-arginine + tRNA(Arg) => AMP + Arg-tRNA(Arg) + diphosphate  (cytoplasm)
   Genes: YDR341C

3. Asparaginyl-tRNA synthetase (r_0212)
   ATP + L-asparagine + tRNA(Asn) => AMP + Asn-tRNA(Asn) + diphosphate  (cytoplasm)
   Genes: DED81

4. Aspartyl-tRNA synthetase (r_0220)
   ATP + L-aspartate + tRNA(Asp) => AMP + Asp-tRNA(Asp) + diphosphate  (cytoplasm)
   Genes: DPS1

5. Aspartyl-tRNA synthetase (r_0221)
   ATP + L-aspartate + tRNA(Asp) => AMP + Asp-tRNA(Asp) + diphosphate  (cytoplasm)
   Genes: MSD1

6. cysteinyl-tRNA synthetase (r_0313)
   ATP + L-cysteine + tRNA(Cys) => AMP + Cys-tRNA(Cys) + diphosphate  (cytoplasm)
   Genes: CRS1

7. glutaminyl-tRNA synthetase (r_0478)
   ATP + L-glutamine + tRNA(Gln) => AMP + diphosphate + Gln-tRNA(Gln)  (cytoplasm)
   Genes: GLN4

8. glutamyl-tRNA synthetase (r_0479)
   ATP + L-glutamate + tRNA(Glu) => AMP + diphosphate + Glu-tRNA(Glu)  (cytoplasm)
   Genes: GUS1

9. glycyl-tRNA synthetase (r_0512)
   ATP + L-glycine + tRNA(Gly) => AMP + diphosphate + Gly-tRNA(Gly)  (cytoplasm)
   Genes: GRS1 or GRS2

10. histidyl-tRNA synthetase (r_0539)
   ATP + L-histidine + tRNA(His) => AMP + diphosphate + His-tRNA(His)  (cytoplasm)
   Genes: HTS1

11. histidyl-tRNA synthetase (r_0540)
   ATP + L-histidine + tRNA(His) => AMP + diphosphate + His-tRNA(His)  (cytoplasm)
   Genes: HTS1

12. isoleucyl-tRNA synthetase (r_0665)
   ATP + L-isoleucine + tRNA(Ile) => AMP + diphosphate + Ile-tRNA(Ile)  (cytoplasm)
   Genes: ILS1

13. leucyl-tRNA synthetase (r_0701)
   ATP + L-leucine + tRNA(Leu) => AMP + diphosphate + Leu-tRNA(Leu)  (cytoplasm)
   Genes: CDC60

14. leucyl-tRNA synthetase (r_0702)
   ATP + L-leucine + tRNA(Leu) => AMP + diphosphate + Leu-tRNA(Leu)  (cytoplasm)
   Genes: NAM2

15. lysyl-tRNA synthetase (r_0711)
   ATP + L-lysine + tRNA(Lys) => AMP + diphosphate + Lys-tRNA(Lys)  (cytoplasm)
   Genes: KRS1

16. methionyl-tRNA synthetase (r_0729)
   ATP + L-methionine + tRNA(Met) => AMP + diphosphate + Met-tRNA(Met)  (cytoplasm)
   Genes: MES1

17. phenylalanyl-tRNA synthetase (r_0852)
   ATP + L-phenylalanine + tRNA(Phe) => AMP + diphosphate + Phe-tRNA(Phe)  (cytoplasm)
   Genes: FRS2 and FRS1

18. prolyl-tRNA synthetase (r_0941)
   ATP + L-proline + tRNA(Pro) => AMP + diphosphate + Pro-tRNA(Pro)  (cytoplasm)
   Genes: YHR020W
   Note: model.S(601,719) curated (PR #222)

19. seryl-tRNA synthetase (r_0995)
   ATP + L-serine + tRNA(Ser) => AMP + diphosphate + Ser-tRNA(Ser)  (cytoplasm)
   Genes: SES1 or DIA4

20. threonyl-tRNA synthetase (r_1042)
   ATP + L-threonine + tRNA(Thr) => AMP + diphosphate + Thr-tRNA(Thr)  (cytoplasm)
   Genes: THS1

21. tryptophanyl-tRNA synthetase (r_1057)
   ATP + L-tryptophan + tRNA(Trp) => AMP + diphosphate + Trp-tRNA(Trp)  (cytoplasm)
   Genes: WRS1

22. tryptophanyl-tRNA synthetase (r_1058)
   ATP + L-tryptophan + tRNA(Trp) => AMP + diphosphate + Trp-tRNA(Trp)  (cytoplasm)
   Genes: MSW1

23. tyrosyl-tRNA synthetase (r_1066)
   ATP + L-tyrosine + tRNA(Tyr) => AMP + diphosphate + Tyr-tRNA(Tyr)  (cytoplasm)
   Genes: TYS1

24. valyl-tRNA synthetase (r_1089)
   ATP + L-valine + tRNA(Val) => AMP + diphosphate + Val-tRNA(Val)  (cytoplasm)
   Genes: VAS1

25. valyl-tRNA synthetase (r_1090)
   ATP + L-valine + tRNA(Val) => AMP + diphosphate + Val-tRNA(Val)  (cytoplasm)
   Genes: VAS1

26. Glutamyl-tRNA(Gln) amidotransferase subunit B, mitochondrial (Glu-AdT subunit B) (EC 6.3.5.-) (Cytochrome c oxidase assembly factor PET112) (r_4155)
   ATP + H2O + L-glutamyl-tRNA(Gln) + L-glutamine => ADP + H+ + L-glutamate + phosphate + Gln-tRNA(Gln)  (cytoplasm)
   Genes: PET112
   Note: added after new annotation (PR #142) | model.S(606,3523) curated (PR #222)